A KEGG organism pathway
Organism: Escherichia coli O157:H7 EDL933 (EHEC) (Prokaryotes > Bacteria > Enterobacteria > Escherichia)
Derived from the reference map by orthology, which does not show that the pathway is active here.

[Reactions]
* 3-Chloro-2-methyldienelactone => 3-Chloro-2-methylmaleylacetate. 3-Chloro-2-methyldienelactone + H2O <=> 3-Chloro-2-methylmaleylacetate (R09220, EC 3.1.1.45). Catalysed by carboxymethylenebutenolidase: Z5352.
* 2-Chloro-5-methyl-cis-dienelactone => 2-Chloro-5-methylmaleylacetate. 2-Chloro-5-methyl-cis-dienelactone + H2O <=> 2-Chloro-5-methylmaleylacetate (R09222, EC 3.1.1.45). Catalysed by carboxymethylenebutenolidase: Z5352.

The pathway described above: Toluene degradation - Escherichia coli O157:H7 EDL933 (EHEC)
KEGG pathway ece00623
Class: Metabolism > Xenobiotics biodegradation and metabolism
